AGORA2 Helicobacter pylori HLJHP253: ROS detoxification
Organism: Helicobacter pylori HLJHP253
3 reactions and 8 genes.
Reactions are grouped by the subsystem they have in other AGORA2 strains.

reaction | equation | compartment | EC | gene rule | PMID
Superoxide Dismutase | 2 H+ + 2 superoxide → Hydrogen peroxide + O2 | cytoplasm | 1.15.1.1 | B444_RS0107905 or WP_000494629.1 | -
hydrogen peroxide reductase (thioredoxin) | Hydrogen peroxide + Reduced thioredoxin → 2 H2O + Oxidized thioredoxin | cytoplasm | 1.11.1.7 | B444_RS0101575 or B444_RS0106635 | -
Hydrogen-Peroxide:Hydrogen-Peroxide Oxidoreductase Ec:1.11.1.6 | 2 Hydrogen peroxide → 2 H2O + O2 | cytoplasm | 1.11.1.6 | WP_017283904.1 or B444_RS0103290 or B444_RS0101330 or WP_017283599.1 or B444_RS0101330 or WP_017283599.1 or WP_017283904.1 or B444_RS0103290 | -